EMBL GEMs Roseburia faecis 2789STDY5608863: Nucleotide Metabolism
Organism: Roseburia faecis 2789STDY5608863
3 reactions and 3 genes.
The model file names no subsystems; reactions are grouped by the subsystem or pathway that their identifiers have in BiGG, VMH, KEGG or MetaCyc, so a group may be only a fragment of its pathway.

1. Adenylate kinase (Inorganic triphosphate), EC 2.7.4.3
   AMP + Inorganic triphosphate <=> ADP + Diphosphate  (cytosol)
   Genes: ACIRUI_RS14755

2. CTP synthase  NH3, EC 6.3.4.2
   ATP + Ammonium + UTP => ADP + CTP + 2 H+ + Phosphate  (cytosol)
   Genes: ACIRUI_RS07240

3. 5-Methylcytosine aminohydrolase, EC 3.5.4.1
   H+ + H2O + 5-Methylcytosine <=> Ammonium + Thymine  (cytosol)
   Genes: tadA